Cardiolipin Biosynthesis CL(a-13:0/i-17:0/i-21:0/i-12:0) (SMP0047144, PW048050)

Organism: Homo sapiens
Category: Disease

Summary
Cardiolipin (CL) is an important component of the inner mitochondrial membrane where it constitutes about 20% of the total lipid composition. It is essential for the optimal function of numerous enzymes that are involved in mitochondrial energy metabolism. (Wikipedia) Cardiolipin biosynthesis occurs mainly in the mitochondria, but there also exists an alternative synthesis route for CDP-diacylglycerol that takes place in the endoplasmic reticulum. This second route may supplement this pathway. All membrane-localized enzymes are coloured dark green in the image. First, dihydroxyacetone phosphate (or glycerone phosphate) from glycolysis is used by the cytosolic enzyme glycerol-3-phosphate dehydrogenase [NAD(+)] to synthesize sn-glycerol 3-phosphate. Second, the mitochondrial outer membrane enzyme glycerol-3-phosphate acyltransferase esterifies an acyl-group to the sn-1 position of sn-glycerol 3-phosphate to form 1-acyl-sn-glycerol 3-phosphate (lysophosphatidic acid or LPA). Third, the enzyme 1-acyl-sn-glycerol-3-phosphate acyltransferase converts LPA into phosphatidic acid (PA or 1,2-diacyl-sn-glycerol 3-phosphate) by esterifying an acyl-group to the sn-2 position of the glycerol backbone. PA is then transferred to the inner mitochondrial membrane to continue cardiolipin synthesis. Fourth, magnesium-dependent phosphatidate cytidylyltransferase catalyzes the conversion of PA into CDP-diacylglycerol. Fifth, CDP-diacylglycerol--glycerol-3-phosphate 3-phosphatidyltransferase synthesizes phosphatidylglycerophosphate (PGP). Sixth, phosphatidylglycerophosphatase and protein-tyrosine phosphatase dephosphorylates PGP to form phosphatidylglycerol (PG). Last, cardiolipin synthase catalyzes the synthesis of cardiolipin by transferring a phosphatidyl group from a second CDP-diacylglycerol to PG. It requires a divalent metal cation cofactor. Newly synthesized cardiolipins undergo remodeling, a process carried out by the enzyme tafazzin. A mutated tafazzin gene disrupts this post-synthetic remodeling and causes Barth syndrome (BTHS), an X-linked human disease (PMID: 16973164). BTHS patients seem to lack acyl specificity and consequently, many potential cardiolipin species can exist (PMID: 16226238).

Reactions
1. NADH + Dihydroxyacetone phosphate + Hydrogen Ion => NAD + Glycerol 3-phosphate; catalysed by Glycerol-3-phosphate dehydrogenase [NAD(+)], cytoplasmic (GPD1)
2. Anteisotridecanoyl-CoA + Glycerol 3-phosphate => Coenzyme A + LPA(a-13:0/0:0); catalysed by Glycerol-3-phosphate acyltransferase 1, mitochondrial (GPAM)
3. Isoheptadecanoyl-CoA + LPA(a-13:0/0:0) => Coenzyme A + PA(a-13:0/i-17:0); catalysed by 1-acyl-sn-glycerol-3-phosphate acyltransferase epsilon (AGPAT5)
4. Cytidine triphosphate + PA(a-13:0/i-17:0) => CDP-DG(a-13:0/i-17:0) + Pyrophosphate; catalysed by Phosphatidate cytidylyltransferase 2 (CDS2); EC 2.7.7.41
5. CDP-DG(a-13:0/i-17:0) + Glycerol 3-phosphate => Cytidine monophosphate + PGP(a-13:0/i-17:0); catalysed by CDP-diacylglycerol--glycerol-3-phosphate 3-phosphatidyltransferase, mitochondrial (PGS1); EC 2.7.8.5
6. Water + PGP(a-13:0/i-17:0) => Phosphate + PG(a-13:0/i-17:0); catalysed by Phosphatidylglycerophosphatase and protein-tyrosine phosphatase 1 (PTPMT1)
7. CDP-DG(i-21:0/i-12:0) + PG(a-13:0/i-17:0) => Cytidine monophosphate + CL(a-13:0/i-17:0/i-21:0/i-12:0); catalysed by Cardiolipin synthase (CRLS1)

Linked pathways
Glycolysis via Dihydroxyacetone phosphate

Proteins
Phosphatidate cytidylyltransferase 2 (CDS2, O95674); Cardiolipin synthase (CRLS1, Q9UJA2); CDP-diacylglycerol--glycerol-3-phosphate 3-phosphatidyltransferase, mitochondrial (PGS1, Q32NB8); Glycerol-3-phosphate acyltransferase 1, mitochondrial (GPAM, Q9HCL2); Glycerol-3-phosphate dehydrogenase [NAD(+)], cytoplasmic (GPD1, P21695); Phosphatidylglycerophosphatase and protein-tyrosine phosphatase 1 (PTPMT1, Q8WUK0); 1-acyl-sn-glycerol-3-phosphate acyltransferase epsilon (AGPAT5, Q9NUQ2)

Metabolites
Anteisotridecanoyl-CoA; CDP-DG(a-13:0/i-17:0); CDP-DG(i-21:0/i-12:0); CL(a-13:0/i-17:0/i-21:0/i-12:0); Coenzyme A; Cytidine monophosphate; Cytidine triphosphate; Dihydroxyacetone phosphate; Glycerol 3-phosphate; Hydrogen Ion; Isoheptadecanoyl-CoA; LPA(a-13:0/0:0); NAD; NADH; PA(a-13:0/i-17:0); PG(a-13:0/i-17:0); PGP(a-13:0/i-17:0); Phosphate; Pyrophosphate; Water

References
PMID 16678169, PMID 21173190, PMID 22409430, PMID 18238778, PMID 16460752, PMID 24549054, PMID 7772607, PMID 14702039, PMID 17974005